One carbon pool by folate in Clostridium sp. CAG:780
Subsystem of 1262839.0 (lanl/friendlyNets), a genome-scale metabolic model of Clostridium sp. CAG:780. It holds 5 reactions and 3 genes.
The model file names no subsystems; reactions are grouped by the subsystem or pathway that their identifiers have in BiGG, VMH, KEGG or MetaCyc, so a group may be only a fragment of its pathway.

reaction | equation | compartment | EC | gene rule | PMID
rxn00907_c0: 5,10-methylenetetrahydrofolate:NADP+ oxidoreductase | 5-10-Methylenetetrahydrofolate + NADP ⇌ 5-10-Methenyltetrahydrofolate + NADPH | cytosol | 1.5.1.5 | CCZ17712.1 | -
rxn01211_c0: 5,10-Methenyltetrahydrofolate 5-hydrolase(decyclizing) | H2O + 5-10-Methenyltetrahydrofolate ⇌ 10-Formyltetrahydrofolate + H+ | cytosol | 3.5.4.9 | CCZ17712.1 | -
rxn00690_c0: Formate:tetrahydrofolate ligase (ADP-forming) | Tetrahydrofolate + ATP + Formate → ADP + Phosphate + 10-Formyltetrahydrofolate | cytosol | 6.3.4.3 | CCZ17826.1 | -
rxn00686_c0: 5,6,7,8-Tetrahydrofolate:NADP+ oxidoreductase | NADP + Tetrahydrofolate ⇌ NADPH + H+ + Dihydrofolate | cytosol | 1.5.1.3 | CCZ18947.1 | -
rxn01602_c0: Dihydrofolate:NADP+ oxidoreductase | Dihydrofolate + NADP ⇌ Folate + NADPH + H+ | cytosol | 1.5.1.3 | CCZ18947.1 | -

Genes: CCZ17712.1, CCZ17826.1, CCZ18947.1